# Secondary Metabolites: Histidine Biosynthesis (SMP0454231)

Organism: Salmonella enterica subsp. enterica serovar Gallinarum str. 287/91
Category: Metabolite Pathway / Metabolic
Propagated by homology from SMP0001000

## Summary
Histidine biosynthesis starts with a product of PRPP biosynthesis pathway, phosphoribosyl pyrophosphate which interacts with a hydrogen ion through an ATP phosphoribosyltransferase resulting in an pyrophosphate and a phosphoribosyl-ATP. The phosphoribosyl-ATP interacts with water through a phosphoribosyl-AMP cyclohydrolase / phosphoribosyl-ATP pyrophosphatase resulting in the release of pyrophosphate, hydrogen ion and a phosphoribosyl-AMP. The same enzyme proceeds to interact with phosphoribosyl-AMP and water resulting in a 1-(5'-Phosphoribosyl)-5-amino-4-imidazolecarboxamide. The product is then isomerized by a N-(5'-phospho-L-ribosyl-formimino)-5-amino-1-(5'-phosphoribosyl)-4-imidazolecarboxamide isomerase resulting in a PhosphoribosylformiminoAICAR-phosphate, which reacts with L-glutamine through an imidazole glycerol phosphate synthase resulting in a L-glutamic acid, hydrogen ion, 5-aminoimidazole-4-carboxamide and a D-erythro-imidazole-glycerol-phosphate. D-erythro-imidazole-glycerol-phosphate reacts with a imidazoleglycerol-phosphate dehydratase / histidinol-phosphatase, dehydrating the compound and resulting in a imidazole acetol-phosphate. Next, imidazole acetol-phosphate reacts with L-glutamic acid through a histidinol-phosphate aminotransferase, releasing oxoglutaric acid and L-histidinol-phosphate. The latter compound interacts with water and a imidazoleglycerol-phosphate dehydratase / histidinol-phosphatase resulting in L-histidinol and phosphate. L-histidinol interacts with a NAD-driven histidinol dehydrogenase resulting in a Histidinal. Histidinal in turn reacts with water in a NAD driven histidinal dehydrogenase resulting in L-Histidine. L-Histidine then represses ATP phosphoribosyltransferase, regulation its own biosynthesis.